Tyrosine, Tryptophan, and Phenylalanine Metabolism in Citrobacter sp.
Subsystem of Citrobacter sp. 30_2 (cgj-tang/MAMBO_MCMC_run), a genome-scale metabolic model of Citrobacter sp.. It holds 18 reactions and 23 genes.
The model file names no subsystems; reactions are grouped by the subsystem or pathway that their identifiers have in BiGG, VMH, KEGG or MetaCyc, so a group may be only a fragment of its pathway.

1. 3-deoxy-D-arabino-heptulosonate 7-phosphate synthetase, EC 4.1.2.15
   D-Erythrose 4-phosphate + H2O + Phosphoenolpyruvate → 2-Dehydro-3-deoxy-D-arabino-heptonate 7-phosphate + phosphate  (cytosol)
   Genes: 0000000.0.peg.1405 or 0000000.0.peg.1954 or 0000000.0.peg.2401

2. 3-dehydroquinate synthase, EC 4.2.3.4
   2-Dehydro-3-deoxy-D-arabino-heptonate 7-phosphate → 3-Dehydroquinate + phosphate  (cytosol)
   Genes: 0000000.0.peg.3614

3. 3-dehydroquinate dehydratase, irreversible, EC 4.2.1.10
   3-Dehydroquinate → 3-Dehydroshikimate + H2O  (cytosol)
   Genes: 0000000.0.peg.1965

4. shikimate dehydrogenase, EC 1.1.1.25
   3-Dehydroshikimate + H+ + NADPH ⇌ NADP+ + Shikimate  (cytosol)
   Genes: 0000000.0.peg.1966 or 0000000.0.peg.3520 or 0000000.0.peg.4370

5. shikimate kinase, EC 2.7.1.71
   ATP + Shikimate → ADP + H+ + Shikimate 5-phosphate  (cytosol)
   Genes: 469595.3.peg.1029 or 469595.3.peg.3615

6. 3-phosphoshikimate 1-carboxyvinyltransferase, EC 2.5.1.19
   Phosphoenolpyruvate + Shikimate 5-phosphate ⇌ 5-O-(1-Carboxyvinyl)-3-phosphoshikimate + phosphate  (cytosol)
   Genes: 469595.3.peg.1544

7. chorismate synthase, EC 4.2.3.5
   5-O-(1-Carboxyvinyl)-3-phosphoshikimate → chorismate + phosphate  (cytosol)
   Genes: 469595.3.peg.756

8. anthranilate synthase, EC 4.1.3.27
   chorismate + L-glutamine → anthranilate + L-glutamate(1-) + H+ + pyruvate  (cytosol)
   Genes: 469595.3.peg.110 and 469595.3.peg.111

9. anthranilate phosphoribosyltransferase, EC 2.4.2.18
   anthranilate + 5-Phospho-alpha-D-ribose 1-diphosphate → Diphosphate + N-(5-Phospho-D-ribosyl)anthranilate  (cytosol)
   Genes: 469595.3.peg.111

10. phenylalanine transaminase, EC 2.6.1.58
   2-Oxoglutarate + L-phenylalanine ⇌ L-glutamate(1-) + keto-phenylpyruvate  (cytosol)
   Genes: 0000000.0.peg.4414 or 0000000.0.peg.464

11. tyrosine transaminase, EC 2.6.1.5
   2-Oxoglutarate + L-tyrosine ⇌ 3-(4-hydroxyphenyl)pyruvate + L-glutamate(1-)  (cytosol)
   Genes: 0000000.0.peg.4414 or 0000000.0.peg.464

12. Tryptophanase (L-tryptophan), EC 4.1.99.1
   H2O + L-tryptophan ⇌ Indole + Ammonium + pyruvate  (cytosol)
   Genes: 0000000.0.peg.3220

13. chorismate mutase, EC 5.4.99.5
   chorismate → Prephenate  (cytosol)
   Genes: 469595.3.peg.2399 or 469595.3.peg.2400

14. prephenate dehydrogenase, EC 1.3.1.12
   NAD+ + Prephenate → 3-(4-hydroxyphenyl)pyruvate + CO2 + NADH  (cytosol)
   Genes: 469595.3.peg.2400

15. PrephenateNADP+ oxidoreductase(decarboxylating), EC 1.3.1.13
   NADP+ + Prephenate → 3-(4-hydroxyphenyl)pyruvate + CO2 + NADPH  (cytosol)
   Genes: 0000000.0.peg.2400

16. prephenate dehydratase, EC 4.2.1.51
   H+ + Prephenate → CO2 + H2O + keto-phenylpyruvate  (cytosol)
   Genes: 469595.3.peg.2399

17. indole-3-glycerol-phosphate synthase, EC 4.1.1.48
   1-(2-Carboxyphenylamino)-1-deoxy-D-ribulose 5-phosphate + H+ → C-(3-Indolyl)-glycerol 3-phosphate + CO2 + H2O  (cytosol)
   Genes: 469595.3.peg.112

18. tryptophan synthase (indoleglycerol phosphate), EC 4.2.1.20
   C-(3-Indolyl)-glycerol 3-phosphate + L-serine → Glyceraldehyde 3-phosphate + H2O + L-tryptophan  (cytosol)
   Genes: 469595.3.peg.113 and 469595.3.peg.114

Genes: 469595.3.peg.111, 469595.3.peg.110, 469595.3.peg.2399, 469595.3.peg.2400, 469595.3.peg.756, 0000000.0.peg.1405, 0000000.0.peg.1954, 0000000.0.peg.2401, 0000000.0.peg.3614, 0000000.0.peg.1965, 469595.3.peg.112, 0000000.0.peg.4414, 0000000.0.peg.464, 0000000.0.peg.2400, 469595.3.peg.1544, 0000000.0.peg.1966, 0000000.0.peg.3520, 0000000.0.peg.4370, 469595.3.peg.1029, 469595.3.peg.3615, 0000000.0.peg.3220, 469595.3.peg.113, 469595.3.peg.114